Pathway: Vitamin B6 metabolism - Porphyromonas gingivalis ATCC 33277
KEGG pathway pgn00750
Organism: Porphyromonas gingivalis ATCC 33277 (Prokaryotes > Bacteria > Bacteroidota > Porphyromonas)
The steps and any description are KEGG's general ones. This genome's genes are matched to them by orthology.
Class: Metabolism > Metabolism of cofactors and vitamins

## Pyridoxal phosphate biosynthesis, erythrose-4P => pyridoxal-P (module M00124, partly present)
(1) D-Erythrose 4-phosphate <=> 4-Phospho-D-erythronate. Reaction R01825. No gene is listed for this step.
(2) 4-Phospho-D-erythronate <=> 2-Oxo-3-hydroxy-4-phosphobutanoate. 4-Phospho-D-erythronate + NAD+ <=> 2-Oxo-3-hydroxy-4-phosphobutanoate + NADH + H+ (R04210, EC 1.1.1.290). Catalysed by erythronate-4-phosphate dehydrogenase: PGN_1359.
(3) 2-Oxo-3-hydroxy-4-phosphobutanoate <=> O-Phospho-4-hydroxy-L-threonine. O-Phospho-4-hydroxy-L-threonine + 2-Oxoglutarate <=> 2-Oxo-3-hydroxy-4-phosphobutanoate + L-Glutamate (R05085, EC 2.6.1.52). Catalysed by phosphoserine aminotransferase: PGN_0612.
(4) O-Phospho-4-hydroxy-L-threonine => 2-Amino-3-oxo-4-phosphonooxybutyrate. Reaction R05681. No gene is listed for this step.
(5) 2-Amino-3-oxo-4-phosphonooxybutyrate => 3-Amino-2-oxopropyl phosphate. Reaction R07406. No gene is listed for this step.
(6) 3-Amino-2-oxopropyl phosphate => Pyridoxine phosphate. 3-Amino-2-oxopropyl phosphate + 1-Deoxy-D-xylulose 5-phosphate <=> Pyridoxine phosphate + Orthophosphate + 2 H2O (R05838, EC 2.6.99.2). Catalysed by pyridoxine 5-phosphate synthase: PGN_0671.
(7) Pyridoxine phosphate => Pyridoxal phosphate. Pyridoxine phosphate + Oxygen <=> Hydrogen peroxide + Pyridoxal phosphate (R00278, EC 1.4.3.5). Catalysed by pyridoxamine 5'-phosphate oxidase: PGN_0403.

## Further reactions
  Pyridoxine <=> Pyridoxal. Pyridoxine + Oxygen <=> Pyridoxal + Hydrogen peroxide (R01711, EC 1.4.3.5). Catalysed by pyridoxamine 5'-phosphate oxidase: PGN_0403.
  Pyridoxamine phosphate => Pyridoxal phosphate. Pyridoxamine phosphate + H2O + Oxygen <=> Pyridoxal phosphate + Ammonia + Hydrogen peroxide (R00277, EC 1.4.3.5). Catalysed by pyridoxamine 5'-phosphate oxidase: PGN_0403.
  Pyridoxamine <=> Pyridoxal. Pyridoxamine + H2O + Oxygen <=> Pyridoxal + Ammonia + Hydrogen peroxide (R01710, EC 1.4.3.5). Catalysed by pyridoxamine 5'-phosphate oxidase: PGN_0403.
